One subsystem of Gut microbiome atlas model msp_0529, a genome-scale metabolic model of [Eubacterium] sp. CAG:581 (metagenomic species pangenome msp_0529): 10 reactions.
The model file names no subsystems; reactions are grouped by the subsystem or pathway that their identifiers have in BiGG, VMH, KEGG or MetaCyc, so a group may be only a fragment of its pathway.

reaction | equation | compartment | EC | gene rule | PMID
ATP:pyruvate,orthophosphate phosphotransferase | PPi + AMP + Phosphoenolpyruvate -> ATP + Phosphate + Pyruvate + H+ | cytosol | 2.7.9.1 | - | -
Acetyl-CoA:formate C-acetyltransferase | CoA + Pyruvate -> Acetyl-CoA + Formate | cytosol | 2.3.1.54 | - | -
(S)-Malate:NADP+ oxidoreductase(oxaloacetate-decarboxylating) | NAD + L-Malate <-> NADH + CO2 + Pyruvate | cytosol | 1.1.1.38, 1.1.1.39, 1.1.1.40, 4.1.1.3 | - | -
(S)-Malate:NADP+ oxidoreductase(oxaloacetate-decarboxylating) | NADP + L-Malate <-> NADPH + CO2 + Pyruvate | cytosol | 1.1.1.38, 1.1.1.39, 1.1.1.40, 4.1.1.3 | - | -
Oxaloacetate carboxy-lyase | Oxaloacetate + H+ -> CO2 + Pyruvate | cytosol | 4.1.1.3 | - | -
Acetyl adenylate:CoA ligase (AMP-forming) | CoA + Acetyl adenylate -> AMP + Acetyl-CoA | cytosol | 6.2.1.1 | - | -
Acetate:CoA ligase (AMP-forming) | PPi + Acetyl adenylate -> ATP + Acetate + H+ | cytosol | 6.2.1.1 | - | -
S-(2-Hydroxyacyl)glutathione hydrolase | H2O + (R)-S-Lactoylglutathione -> GSH + H+ + D-Lactate | cytosol | 3.1.2.6 | - | -
NTP:pyruvate O2-phosphotransferase | Phosphoenolpyruvate + NDP -> Pyruvate + NTP | cytosol | 2.7.1.40 | - | -
(R)-S-Lactoylglutathione methylglyoxal-lyase (isomerizing) | (R)-S-Lactoylglutathione -> GSH + 2-Oxopropanal | cytosol | 4.4.1.5 | - | -

Subsystem: Pyruvate metabolism